Beta-alanine metabolism in Escherichia coli 99 0848
Subsystem of AGORA2 Escherichia coli 99 0848, a genome-scale metabolic model of Escherichia coli 99 0848, version 2.01. It holds 8 reactions and 18 genes.

1. Aminobutyraldehyde Dehydrogenase, EC 1.2.1.-, 1.2.1.19, 1.2.1.3
   4-Aminobutanal + H2O + NAD+ -> 4-Aminobutanoate + 2 H+ + NADH  (cytosol)
   Genes: (WP_000115947.1 or WP_000048659.1 or WP_001075666.1 or WP_001301920.1 or WP_000153502.1) or EC990848_RS14700 or (EC990848_RS04635 or WP_000799956.1) or EC990848_RS14810
   Rhea 19108; KEGG R02549; MetaNetX MNXR95191

2. 4-Aminobutyraldehyde:nad[c]+ oxidoreductase, EC 1.2.1.3
   4-Aminobutanal + H2O + NADP+ <-> 4-Aminobutanoate + 2 H+ + NADPH  (cytosol)
   Genes: WP_000115947.1 or WP_001075666.1 or WP_000048659.1 or WP_001301920.1 or WP_000153502.1
   MetaNetX MNXR14923

3. Aspartate 1-Decarboxylase, EC 4.1.1.11, 4.1.1.15
   L-aspartate + H+ -> beta-alanine + CO2  (cytosol)
   Genes: 1005431.3.343.peg
   Rhea 19500; KEGG R00489; MetaNetX MNXR96077

4. beta-Alanyl-N(pai)-methyl-L-histidine hydrolase
   Anserine + H2O <-> 3-Methylhistidine + beta-alanine  (cytosol)
   Genes: WP_000444585.1

5. N-(D-1-carboxyethyl)-beta-alanine:NAD+ oxidoreductase(beta-alanine-forming)
   beta-Alanopine + H2O + NAD+ <-> beta-alanine + H+ + NADH + Pyruvate  (cytosol)
   Genes: WP_000624372.1 or EC990848_RS22610

6. N-Acetyl-beta-alanine amidohydrolase
   H2O + N-Acetyl-beta-alanine <-> Acetate + beta-alanine  (cytosol)
   Genes: WP_001301829.1 or EC990848_RS19415 or WP_000271153.1

7. beta-Alanyl-CoA cmmonia-lyase
   beta-Alanyl-CoA <-> H+ + Ammonium + acryloyl-CoA(4-)  (cytosol)
   Genes: EC990848_RS22855 or WP_001230094.1

8. Beta-Aminopropion Aldehyde:NAD+ Oxidoreductase
   beta-Aminopropion aldehyde + H2O + NAD+ -> beta-alanine + 2 H+ + NADH  (cytosol)
   Genes: (WP_001301920.1 or WP_000153502.1 or WP_000115947.1 or WP_000048659.1 or WP_001075666.1) or EC990848_RS14810
   MetaNetX MNXR95891